Fatty Acid Degradation in an organism or community that the file does not name
Subsystem of SRR9206274.asm1 (Gibbons-Lab/2021_microbiome_course_data), a genome-scale metabolic model of an organism or community that the file does not name. It holds 5 reactions and 8 genes.
The model file names no subsystems; reactions are grouped by the subsystem or pathway that their identifiers have in BiGG, VMH, KEGG or MetaCyc, so a group may be only a fragment of its pathway.

1. Acyl-CoA dehydrogenase (butanoyl-CoA) (ACOAD1), EC 1.3.1.44, 1.3.1.9, 1.3.99.2
   Crotonoyl-CoA + H+ + NADH -> Butanoyl-CoA + NAD+  (cytosol)
   Genes: k141_119_28
   KEGG R01171; MetaNetX MNXR95305

2. Acyl-CoA dehydrogenase (hexanoyl-CoA) (ACOAD2), EC 1.3.1.44
   H+ + Trans-Hex-2-enoyl-CoA + NADH <-> Hexanoyl-CoA (n-C6:0CoA) + NAD+  (cytosol)
   Genes: k141_119_28
   MetaNetX MNXR95308

3. Acyl-CoA dehydrogenase (octanoyl-CoA) (ACOAD3), EC 1.3.99.3
   NAD+ + Octanoyl-CoA (n-C8:0CoA) <-> H+ + NADH + Trans-Oct-2-enoyl-CoA  (cytosol)
   Genes: k141_119_28
   MetaNetX MNXR95310

4. Fatty acid  CoA ligase  tetradecanoate (FACOAL140)
   ATP + CoA + Tetradecanoate (n-C14:0) -> AMP + Diphosphate + Tetradecanoyl-CoA (n-C14:0CoA)  (cytosol)
   Genes: k141_109_116 or k141_113_38 or k141_131_304 or k141_40_125 or k141_48_46 or k141_72_16 or k141_99_27
   MetaNetX MNXR99145

5. Acyl-CoA dehydrogenase (tetradecanoyl-CoA) (ACOAD6), EC 1.3.99.3
   NAD+ + Tetradecanoyl-CoA (n-C14:0CoA) <-> H+ + NADH + Trans-Tetradec-2-enoyl-CoA  (cytosol)
   Genes: k141_119_28
   MetaNetX MNXR95315